KBase model GCF_000007565.2: Streptomycin biosynthesis
Organism: Pseudomonas putida KT2440
6 reactions and 8 genes.
The model file names no subsystems; reactions are grouped by the subsystem or pathway that their identifiers have in BiGG, VMH, KEGG or MetaCyc, so a group may be only a fragment of its pathway.

reaction | equation | compartment | EC | gene rule | PMID
dTTP:alpha-D-glucose-1-phosphate thymidylyltransferase | Glucose-1-phosphate + TTP <-> PPi + dTDPglucose | cytosol | 2.7.7.24 | PP_1783 | -
dTDPglucose 4,6-hydro-lyase | dTDPglucose -> H2O + dTDP-4-oxo-6-deoxy-D-glucose | cytosol | 4.2.1.46 | PP_1785 | -
dTDP-4-dehydro-6-deoxy-D-glucose 3,5-epimerase | dTDP-4-oxo-6-deoxy-D-glucose <-> dTDP-4-oxo-L-rhamnose | cytosol | 5.1.3.13 | PP_1782 and PP_0265 | -
dTDP-6-deoxy-L-mannose:NADP+ 4-oxidoreductase | NADP + dTDP-rhamnose <-> NADPH + H+ + dTDP-4-oxo-L-rhamnose | cytosol | 1.1.1.133 | PP_1784 and PP_0500 | -
1D-myo-Inositol 3-phosphate phosphohydrolase | H2O + Inositol 3-phosphate -> Phosphate + L-Inositol | cytosol | 3.1.3.25 | PP_0838 | -
ATP:D-glucose 6-phosphotransferase | ATP + D-Glucose <-> ADP + H+ + D-glucose-6-phosphate | cytosol | 2.7.1.1, 2.7.1.2 | PP_1011 | -